Complex alcohol metabolism in Saccharomyces cerevisiae S288C
Subsystem of Model Exported from COBRA Toolbox (hongzhonglu/yeast_GEM_multi_omics_analysis), a genome-scale metabolic model of Saccharomyces cerevisiae S288C. It holds 15 reactions and 14 genes.

1. 3-isopropylmalate 3-methyltransferase (r_0059)
   (2R,3S)-3-isopropylmalate + S-adenosyl-L-methionine → 3-hydroxy-2-isopropyl-4-methoxy-4-oxobutanoate + S-adenosyl-L-homocysteine  (cytoplasm)
   Genes: TMT1

2. 3-methyl-2-oxobutanoate decarboxylase (r_0062)
   3-methyl-2-oxobutanoate + H+ → CO2 + isobutyraldehyde  (cytoplasm)
   Genes: PDC6 or PDC1 or PDC5

3. aldehyde dehydrogenase (isobutyl alcohol, NAD) (r_0182)
   H+ + isobutyraldehyde + NADH → isobutanol + NAD  (cytoplasm)
   Genes: ADH5 or SFA1 or ADH1

4. aldehyde dehydrogenase (isobutyl alcohol, NADP) (r_0184)
   H+ + isobutyraldehyde + NADPH → isobutanol + NADP(+)  (cytoplasm)
   Genes: ADH7 or ADH6

5. 3-methyl-2-oxopentanoate decarboxylase (r_0064)
   (S)-3-methyl-2-oxopentanoate + H+ → 2-methylbutanal + CO2  (cytoplasm)
   Genes: THI3 or PDC6 or PDC1 or PDC5

6. aldehyde dehydrogenase (2-methylbutanol, NAD) (r_0166)
   2-methylbutanal + H+ + NADH → 2-methylbutanol + NAD  (cytoplasm)
   Genes: ADH5 or SFA1 or ADH1

7. aldehyde dehydrogenase (2-methylbutanol, NADP) (r_0168)
   2-methylbutanal + H+ + NADPH → 2-methylbutanol + NADP(+)  (cytoplasm)
   Genes: ADH7 or YPR1 or ADH6

8. aldehyde dehydrogenase (2-methylbutanol, NAD) (r_0167)
   2-methylbutanal + H+ + NADH → 2-methylbutanol + NAD  (cytoplasm)
   Genes: ADH4 or ADH3

9. aldehyde dehydrogenase (isoamyl alcohol, NAD) (r_0179)
   3-methylbutanal + H+ + NADH → isoamylol + NAD  (cytoplasm)
   Genes: ADH5 or SFA1 or ADH1
   Note: MetaNetX ID curated (PR #220)

10. aldehyde dehydrogenase (isoamyl alcohol, NAD) (r_0180)
   3-methylbutanal + H+ + NADH → isoamylol + NAD  (cytoplasm)
   Genes: ADH4 or ADH3
   Note: MetaNetX ID curated (PR #220)

11. aldehyde dehydrogenase (isoamyl alcohol, NADP) (r_0181)
   3-methylbutanal + H+ + NADPH → isoamylol + NADP(+)  (cytoplasm)
   Genes: ADH7 or ADH6
   Note: MetaNetX ID curated (PR #220)

12. aldehyde dehydrogenase (isobutyl alcohol, NAD) (r_0183)
   H+ + isobutyraldehyde + NADH → isobutanol + NAD  (cytoplasm)
   Genes: ADH4 or ADH3

13. ethyl acetate-hydrolyzing esterase (r_0369)
   ethyl acetate + H2O → acetate + ethanol + H+  (cytoplasm)
   Genes: IAH1

14. isoamyl acetate-hydrolyzing esterase (r_0656)
   H2O + isoamyl acetate → acetate + H+ + isoamylol  (cytoplasm)
   Genes: IAH1

15. isobutyl acetate-hydrolyzing esterase (r_0657)
   H2O + isobutyl acetate → acetate + H+ + isobutanol  (cytoplasm)
   Genes: IAH1